One subsystem of Published model iSB619, a genome-scale metabolic model of Staphylococcus aureus subsp. aureus N315: 8 reactions and 6 genes.
The model file names no subsystems; reactions are grouped by the subsystem or pathway that their identifiers have in BiGG, VMH, KEGG or MetaCyc, so a group may be only a fragment of its pathway.

1. alkaline phosphatase (Dihydroneopterin), EC 3.1.3.1
   2-Amino-4-hydroxy-6-(erythro-1,2,3-trihydroxypropyl)dihydropteridine triphosphate + 3 H2O => Dihydroneopterin + 2 H+ + 3 Phosphate  (cytosol)
   Genes: SA2420

2. dihydroneopterin aldolase
   Dihydroneopterin => 6-hydroxymethyl dihydropterin + Glycolaldehyde  (cytosol)
   Genes: SA0473

3. Glycolaldehyde dehydrogenase, EC 1.2.1.21
   Glycolaldehyde + H2O + NAD+ => Glycolate + 2 H+ + NADH  (cytosol)
   Genes: SA2406

4. formate-tetrahydrofolate ligase
   ATP + Formate + 5,6,7,8-Tetrahydrofolate <=> 10-Formyltetrahydrofolate + ADP + Phosphate  (cytosol)
   Genes: SA0915

5. methenyltetrahydrofolate cyclohydrolase, EC 1.5.1.15, 3.5.4.9
   H2O + 5,10-Methenyltetrahydrofolate <=> 10-Formyltetrahydrofolate + H+  (cytosol)
   Genes: SA1553

6. methylenetetrahydrofolate dehydrogenase (NADP), EC 1.5.1.5
   5,10-Methylenetetrahydrofolate + NADP+ <=> 5,10-Methenyltetrahydrofolate + NADPH  (cytosol)
   Genes: SA0915

7. 5,10-methylenetetrahydrofolate reductase (NADH), EC 1.5.1.20
   2 H+ + 5,10-Methylenetetrahydrofolate + NADH => 5-Methyltetrahydrofolate + NAD+  (cytosol)

8. Tetrahydrofolate:L-glutamate gamma-ligase (ADP-forming), EC 6.3.2.17
   ATP + L-Glutamate + 5,6,7,8-Tetrahydrofolate <=> ADP + H+ + Phosphate + Tetrahydrofolyl-[Glu](2)  (cytosol)
   Genes: SA1487

Genes: SA2420, SA0473, SA0915, SA2406, SA1553, SA1487

Subsystem: Folate Metabolism